One subsystem of SRR9222483.asm1 (Gibbons-Lab/2021_microbiome_course_data), a genome-scale metabolic model of an organism or community that the file does not name: 5 reactions and 4 genes.
The model file names no subsystems; reactions are grouped by the subsystem or pathway that their identifiers have in BiGG, VMH, KEGG or MetaCyc, so a group may be only a fragment of its pathway.

- 5,6-dihydrouracil + H2O -> N-Carbamoyl-beta-alanine + H+ in the cytosol. Dihydropyrimidinase (5,6-dihydrouracil) (EC 3.5.2.2), encoded by k141_160_17.
- 5,6-Dihydrothymine + H2O -> 3-Ureidoisobutyrate + H+ in the cytosol. Dihydropyrimidinase (dihydrothymine) (EC 3.5.2.2), encoded by k141_160_17.
- 3-Ureidoisobutyrate + H2O + 2 H+ -> D-3-Amino-isobutanoate + CO2 + Ammonium in the cytosol. Beta-ureidopropionase (D-3-amino-isobutanoate forming), encoded by k141_86_29.
- 5,6-dihydrouracil + Nicotinamide adenine dinucleotide phosphate <-> H+ + Nicotinamide adenine dinucleotide phosphate - reduced + Uracil in the cytosol. Dihydrouracil dehydrogenase (NADP) (EC 1.3.1.2), encoded by k141_142_45 or k141_213_1.
- 5,6-Dihydrothymine + Nicotinamide adenine dinucleotide phosphate <-> H+ + Nicotinamide adenine dinucleotide phosphate - reduced + Thymine in the cytosol. Dihydrothymin dehydrogenase (NADP) (EC 1.3.1.2), encoded by k141_142_45 or k141_213_1.

Genes: k141_86_29, k141_160_17, k141_142_45, k141_213_1

Subsystem: Pyrimidine catabolism